A KEGG organism pathway
Organism: Escherichia coli clone D i14 (Prokaryotes > Bacteria > Enterobacteria > Escherichia)
Derived from the reference map by orthology, which does not show that the pathway is active here.

Reactions:
* O-1-Alk-1-enyl-2-acyl-sn-glycero-3-phosphoethanolamine => 1-(1-Alkenyl)-sn-glycero-3-phosphoethanolamine. O-1-Alk-1-enyl-2-acyl-sn-glycero-3-phosphoethanolamine + H2O <=> 1-(1-Alkenyl)-sn-glycero-3-phosphoethanolamine + Carboxylate (R07379, EC 3.1.1.4). Catalysed by phospholipase A1/A2: pldA (i14_4336).
* 1-Radyl-2-acyl-sn-glycero-3-phosphocholine => 1-Organyl-2-lyso-sn-glycero-3-phosphocholine. 1-Radyl-2-acyl-sn-glycero-3-phosphocholine + H2O <=> 1-Organyl-2-lyso-sn-glycero-3-phosphocholine + Carboxylate (R07387, EC 3.1.1.4). Catalysed by phospholipase A1/A2: pldA.

This pathway is Ether lipid metabolism - Escherichia coli clone D i14.
KEGG pathway elc00565
Class: Metabolism > Lipid metabolism
